MEint11576_SEED_model (celawson87/reverseEcology): Phenylalanine, tyrosine and tryptophan biosynthesis
Organism: an organism or community that the file does not name
6 reactions and 5 genes.
The model file names no subsystems; reactions are grouped by the subsystem or pathway that their identifiers have in BiGG, VMH, KEGG or MetaCyc, so a group may be only a fragment of its pathway.

1. 2-Dehydro-3-deoxy-D-arabino-heptonate 7-phosphate phosphate-lyase, EC 4.6.1.3
   DAHP => H+ + 5-Dehydroquinate + Phosphate  (cytosol_0)
   Genes: kb|g.261658.CDS.493

2. 3-Dehydroquinate hydro-lyase, EC 4.2.1.10
   5-Dehydroquinate => H2O + 3-Dehydroshikimate  (cytosol_0)
   Genes: kb|g.261658.CDS.494

3. Phosphoenolpyruvate:3-phosphoshikimate, EC 2.5.1.19
   3-phosphoshikimate + Phosphoenolpyruvate <=> 5-O--1-Carboxyvinyl-3-phosphoshikimate + H+ + Phosphate  (cytosol_0)
   Genes: kb|g.261658.CDS.397

4. 5-O-(1-Carboxyvinyl)-3-phosphoshikimate phosphate-lyase, EC 4.2.3.5
   5-O--1-Carboxyvinyl-3-phosphoshikimate => H+ + Phosphate + Chorismate  (cytosol_0)
   Genes: kb|g.261658.CDS.491

5. Chorismate pyruvate-lyase (amino-accepting), EC 4.1.3.27
   NH3 + Chorismate => H+ + Pyruvate + H2O + Anthranilate  (cytosol_0)
   Genes: unknown gene and kb|g.261658.CDS.500

6. Chorismate pyruvate-lyase (amino-accepting), EC 4.1.3.27
   L-Glutamine + Chorismate => H+ + Pyruvate + L-Glutamate + Anthranilate  (cytosol_0)
   Genes: unknown gene and kb|g.261658.CDS.500